One subsystem of AGORA2 Escherichia coli KTE113, a genome-scale metabolic model of Escherichia coli KTE113, version 2.01: 23 reactions and 22 genes.

reaction | equation | compartment | EC | gene rule | PMID
S-Adenosyl-L-methionine:zymosterol C-methyltransferase | S-Adenosyl-L-methionine + zymosterol ⇌ S-Adenosyl-L-homocysteine + Fecosterol + proton | cytosol | - | WP_000816232.1 or WIE_RS07800 | -
S-Adenosyl-L-methionine: Cycloartenol Methyltransferase | S-Adenosyl-L-methionine + Cycloartenol ⇌ 24-Methylenecycloartanol + S-Adenosyl-L-homocysteine + proton | cytosol | - | WIE_RS07800 or WP_000816232.1 | -
S-Adenosyl-L-methionine:cytochrome-c-L-lysine N6-methyltransferase | Protein N6,N6-dimethyl-L-lysine + S-Adenosyl-L-methionine ⇌ Protein N6,N6,N6-trimethyl-L-lysine + S-Adenosyl-L-homocysteine | cytosol | - | WIE_RS10715 | -
S-Adenosyl-L-methionine:calmodulin-L-lysine N6-methyltransferase | S-Adenosyl-L-methionine + Calmodulin L-lysine ⇌ S-Adenosyl-L-homocysteine + Calmodulin N6-methyl-L-lysine + proton | cytosol | - | WIE_RS10715 | -
S-adenosyl-L-methionine:16-methoxy-2,3-dihydro-3-hydroxytabersonine N-methyltransferase | 16-Methoxy-2,3-dihydro-3-hydroxytabersonine + S-Adenosyl-L-methionine ⇌ S-Adenosyl-L-homocysteine + Deacetoxyvindoline + proton | cytosol | - | WIE_RS21240 or WP_000805459.1 | -
S-Adenosyl-L-methionine:5,7,4-trihydroxyflavone 4-O-methyltransferase | S-Adenosyl-L-methionine + Apigenin ⇌ Acacetin + S-Adenosyl-L-homocysteine + proton | cytosol | - | WIE_RS13880 or WP_000098896.1 | -
hydroxycinnamoyl-CoA:anthocyanidin 3,5-diglucoside 5-O-glucoside-6-O-hydroxycinnamoyltransferase | Caffeoyl-CoA + Pelargonidin 3,5-di-beta-D-glucoside ⇌ Coenzyme A + proton + Pelargonidin 3-glucoside 5-caffeoylglucoside | cytosol | - | WIE_RS03130 | -
hydroxycinnamoyl-CoA:anthocyanidin 3,5-diglucoside 5-O-glucoside-6-O-hydroxycinnamoyltransferase | Caffeoyl-CoA + Delphinidin 3,5-diglucoside ⇌ Coenzyme A + Delphinidin 3-glucoside 5-caffoyl-glucoside + proton | cytosol | - | WIE_RS03130 | -
hydroxycinnamoyl-CoA:anthocyanidin 3,5-diglucoside 5-O-glucoside-6-O-hydroxycinnamoyltransferase | 4-coumaroyl-CoA(4-) + Pelargonidin 3,5-di-beta-D-glucoside ⇌ Pelargonidin 3-O-beta-D-glucoside 5-O-(6-coumaroyl-beta-D-glucoside) + Coenzyme A | cytosol | - | WIE_RS03130 | -
hydroxycinnamoyl-CoA:anthocyanidin 3,5-diglucoside 5-O-glucoside-6-O-hydroxycinnamoyltransferase | 4-coumaroyl-CoA(4-) + Delphinidin 3,5-diglucoside ⇌ Delphinidin 3-O-beta-D-glucoside 5-O-(6-coumaroyl-beta-D-glucoside) + Coenzyme A | cytosol | - | WIE_RS03130 | -
hydroxycinnamoyl-CoA:anthocyanidin 3,5-diglucoside 5-O-glucoside-6-O-hydroxycinnamoyltransferase | Caffeoyl-CoA + Cyanin ⇌ Cyanidin 3-glucoside 5-caffeoylglucoside + Coenzyme A + proton | cytosol | - | WIE_RS03130 | -
hydroxycinnamoyl-CoA:anthocyanidin 3,5-diglucoside 5-O-glucoside-6-O-hydroxycinnamoyltransferase | 4-coumaroyl-CoA(4-) + Cyanin ⇌ Cyanidin 3-O-beta-D-glucoside 5-O-(6-coumaroyl-beta-D-glucoside) + Coenzyme A | cytosol | - | WIE_RS03130 | -
Kievitone-hydrate hydro-lyase | Kievitone hydrate ⇌ Water + Kievitone | cytosol | - | WIE_RS15275 | -
4-Methylumbelliferyl-acetate acylhydrolase | 4-Methylumbelliferyl acetate + Water ⇌ Acetate + proton + Hymecromone | cytosol | - | WP_000801820.1 or WIE_RS19575 | -
Malonyl-CoA:anthranilate N-malonyltransferase | anthranilate + Malonyl-CoA ⇌ Coenzyme A + N-Malonylanthranilate | cytosol | - | WIE_RS21090 or WP_001186656.1 | -
(R)-mandelate:NAD+ 2-oxidoreductase | Nicotinamide adenine dinucleotide + (R)-Mandelate ⇌ Benzoylformate + proton + Nicotinamide adenine dinucleotide - reduced | cytosol | - | WIE_RS04680 or WP_000799949.1 or WP_001289178.1 | -
quercetin:oxygen 2,3-oxidoreductase (decyclizing) | O2 + Quercetin ⇌ 2-Protocatechoylphloroglucinolcarboxylate + carbon monoxide | cytosol | - | WP_000639817.1 | -
(R)-(+)-Citronellal:NAD+ Oxidoreductase | Water + Nicotinamide adenine dinucleotide + (R)-(+)-Citronellal ⇌ Citronellate + 2 proton + Nicotinamide adenine dinucleotide - reduced | cytosol | - | WP_001289178.1 or WIE_RS04680 or WP_000799949.1 | -
(S)-(-)-Citronellal:NAD+ Oxidoreductase | Water + Nicotinamide adenine dinucleotide + (S)-3,7-Dimethyloct-6-enal ⇌ Citronellate + 2 proton + Nicotinamide adenine dinucleotide - reduced | cytosol | - | WP_000799949.1 or WIE_RS04680 or WP_001289178.1 | -
thiomorpholine-3-carboxylate:NADP+ 5,6-oxidoreductase | Nicotinamide adenine dinucleotide phosphate + Thiomorpholine 3-carboxylate ⇌ 3,4-Dehydrothiomorpholine-3-carboxylate + proton + Nicotinamide adenine dinucleotide phosphate - reduced | cytosol | - | WP_001179443.1 or WP_001028095.1 or WIE_RS16815 | -
thiomorpholine-3-carboxylate:NAD+ 5,6-oxidoreductase | Nicotinamide adenine dinucleotide + Thiomorpholine 3-carboxylate ⇌ 3,4-Dehydrothiomorpholine-3-carboxylate + proton + Nicotinamide adenine dinucleotide - reduced | cytosol | - | WIE_RS16815 or WP_001028095.1 or WP_001179443.1 | -
violaxanthin-neoxanthin isomerase (epoxide-opening) | Violaxanthin ⇌ Neoxanthin | cytosol | - | WIE_RS21940 or WIE_RS18210 | -
violaxanthin-neoxanthin isomerase (epoxide-opening) | 9-cis-Neoxanthin ⇌ 9-cis-Violaxanthin | cytosol | - | WIE_RS18210 or WIE_RS21940 | -

Genes: WP_000816232.1, WIE_RS07800, WIE_RS10715, WIE_RS03130, WIE_RS15275, WP_000801820.1, WIE_RS19575, WIE_RS21090, WP_001186656.1, WIE_RS21240, WP_000805459.1, WIE_RS04680, WP_000799949.1, WP_001289178.1, WP_000639817.1, WIE_RS13880, WP_000098896.1, WP_001179443.1, WP_001028095.1, WIE_RS16815, WIE_RS21940, WIE_RS18210

Subsystem: Flavonoid, isoflavonoid, and polyphenol metabolism